Lactobacillus plantarum strain NAB1 (Tjmoutinho/Lactobacillus): Carbon fixation in photosynthetic organisms
Organism: Lactiplantibacillus plantarum
4 reactions and 6 genes.
The model file names no subsystems; reactions are grouped by the subsystem or pathway that their identifiers have in BiGG, VMH, KEGG or MetaCyc, so a group may be only a fragment of its pathway.

1. Sedoheptulose 1,7-bisphosphate D-glyceraldehyde-3-phosphate-lyase (rxn01334_c), EC 4.1.2.-, 4.1.2.13
   Sedoheptulose 1,7-bisphosphate <-> Glycerone-phosphate + D-Erythrose4-phosphate  (cytosol)
   Genes: 1590_._226_._peg_._2527

2. D-Fructose 6-phosphate:D-glyceraldehyde-3-phosphate glycolaldehyde transferase (rxn00785_c), EC 2.2.1.1
   D-fructose-6-phosphate + Glyceraldehyde3-phosphate <-> D-Xylulose5-phosphate + D-Erythrose4-phosphate  (cytosol)
   Genes: 1590_._226_._peg_._2552 or 1590_._226_._peg_._3360

3. Sedoheptulose 1,7-bisphosphate 1-phosphohydrolase (rxn01345_c), EC 3.1.3.11, 3.1.3.37
   H2O + Sedoheptulose 1,7-bisphosphate -> Phosphate + Sedoheptulose7-phosphate  (cytosol)
   Genes: 1590_._226_._peg_._184

4. D-fructose-6-phosphate D-erythrose-4-phosphate-lyase (adding phosphate; acetyl-phosphate-forming) (rxn00548_c), EC 4.1.2.22
   Phosphate + D-fructose-6-phosphate -> H2O + Acetylphosphate + D-Erythrose4-phosphate  (cytosol)
   Genes: 1590_._226_._peg_._264 or 1590_._226_._peg_._3372